Zeatin biosynthesis in Salmonella enterica subsp enterica serovar Montevideo str 414877
Subsystem of AGORA2 Salmonella enterica subsp enterica serovar Montevideo str 414877, a genome-scale metabolic model of Salmonella enterica subsp enterica serovar Montevideo str 414877, version 2.01. It holds 3 reactions and 3 genes.

reaction | equation | compartment | EC | gene rule | PMID
2-Isopentenyl-diphosphate:ATP delta2-isopentenyltransferase | ATP + Dimethylallyl diphosphate + H+ <=> Isopentenyladenosine-5-triphosphate + Diphosphate | cytosol | - | WP_000764711.1 or SEEM877_RS24320 | -
O-Acetyl-L-serine acetate-lyase (adding N6-substituted adenine) | O-Acetyl-L-serine + trans-Zeatin <=> Acetate + H+ + Lupinate | cytosol | - | WP_001109234.1 | -
2-Isopentenyl-diphosphate:ADP delta2-isopentenyltransferase | ADP + Dimethylallyl diphosphate + H+ <=> Isopnetenyladenosine-5-diphosphate + Diphosphate | cytosol | - | SEEM877_RS24320 or WP_000764711.1 | -

Genes: WP_000764711.1, SEEM877_RS24320, WP_001109234.1